Caprolactam degradation in Bordetella pertussis (strain ATCC 9797 / DSM 5571 / NCTC 10739 / 18323)
Subsystem of Path2Models BMID000000142109, a genome-scale metabolic model of Bordetella pertussis (strain ATCC 9797 / DSM 5571 / NCTC 10739 / 18323). It holds 3 reactions and 7 genes.
The model assigns no subsystems; reactions are grouped by the KEGG pathway of their KEGG reaction, so a group may be only a fragment of its pathway. Arrows are two-way because the pipeline did not curate directions.

- H(+) + NADH(2-) + 3-oxoadipyl-CoA(5-) <-> 3-hydroxyadipyl-CoA + NAD(+) in the intracellular. (S)-3-hydroxyacyl-CoA:NAD+ oxidoreductase (EC 1.1.1.157, 1.1.1.35), encoded by BN118_0397 or BN118_0972.
- H2O + 2,3-didehydroadipoyl-CoA <-> 3-hydroxyadipyl-CoA in the intracellular. (3S)-3-hydroxyacyl-CoA hydro-lyase (EC 4.2.1.17), encoded by BN118_0253 or BN118_0354 or BN118_0379 or BN118_0535 or BN118_0972.
- FAD + cis-3,4-dehydroadipyl-CoA <-> FADH2 + 2,3-didehydroadipoyl-CoA in the intracellular. R06943 (EC 1.3.99.-), encoded by BN118_0383.

Genes: BN118_0253, BN118_0354, BN118_0379, BN118_0535, BN118_0972, BN118_0397, BN118_0383